Pyrimidine synthesis in Cutibacterium acnes HL050PA1
Subsystem of AGORA2 Cutibacterium acnes HL050PA1, a genome-scale metabolic model of Cutibacterium acnes HL050PA1, version 2.01. It holds 10 reactions and 12 genes.

1. Carbamoyl-Phosphate Synthase (Glutamine-Hydrolysing) (CBPS), EC 6.3.5.5
   2 ATP + L-glutamine + H2O + Bicarbonate -> 2 ADP + Carbamoyl phosphate + L-glutamate + 2 H+ + phosphate  (cytosol)
   Genes: 765100.3.1113_4.peg or 765100.3.1114_1.peg

2. aspartate carbamoyltransferase (ASPCT), EC 2.1.3.2
   L-aspartate + Carbamoyl phosphate -> N-Carbamoyl-L-aspartate + H+ + phosphate  (cytosol)
   Genes: 765100.3.1111_5.peg

3. Dihydroorotase (DHORTS), EC 3.5.2.3
   (S)-dihydroorotate + H2O <-> N-Carbamoyl-L-aspartate + H+  (cytosol)
   Genes: 765100.3.1112_6.peg

4. CTP Synthase (Glutamine) (CTPS2), EC 6.3.4.2
   ATP + L-glutamine + H2O + UTP -> ADP + CTP + L-glutamate + 2 H+ + phosphate  (cytosol)
   Genes: 765100.3.1534_19.peg

5. Orotidine-5-phosphate pyrophosphate phosphoribosyltransferase (OROTPT), EC 2.4.2.10
   Orotate + 5-Phospho-alpha-D-ribose 1-diphosphate -> Orotidine 5-phosphate + Diphosphate  (cytosol)
   Genes: 765100.3.1118_13.peg

6. Orotidine-5-Phosphate Decarboxylase (OMPDC), EC 4.1.1.23
   H+ + Orotidine 5-phosphate -> CO2 + UMP  (cytosol)
   Genes: 765100.3.1117_14.peg

7. Uridine Kinase (ATP:Uridine) (URIK1), EC 2.7.1.213, 2.7.1.48
   ATP + Uridine -> ADP + H+ + UMP  (cytosol)
   Genes: WP_002515978.1

8. uridine kinase (GTP:Uridine) (URIK2), EC 2.7.1.48
   GTP + Uridine -> GDP + H+ + UMP  (cytosol)
   Genes: WP_002515978.1

9. uridine kinase (ITP:Uridine) (URIK3), EC 2.7.1.48
   ITP(3-) + Uridine -> H+ + IDP(3-) + UMP  (cytosol)
   Genes: WP_002515978.1

10. yUMP synthetase (YUMPS), EC 4.2.1.70
   alpha-D-Ribose 5-phosphate + uracil <-> H2O + Pseudouridine 5-phosphate  (cytosol)
   Genes: (HMPREF9598_RS03655 and HMPREF9598_RS10590) or (unknown gene and HMPREF9598_RS06940 and unknown gene and HMPREF9598_RS04025 and unknown genes